One subsystem of metacyc_16_0_correct_with_REVERSE (sthiele/pyasp), a genome-scale metabolic model of an organism or community that the file does not name: 4 reactions.
The model file names no subsystems; reactions are grouped by the subsystem or pathway that their identifiers have in BiGG, VMH, KEGG or MetaCyc, so a group may be only a fragment of its pathway.

1. 4 HPA 3-hydroxylase
   4-hydroxyphenylacetate: C8H7O3 + oxygen: O2 + FADH2: C27H33N9O15P2 -> 3,4-dihydroxyphenylacetate: C8H7O4 + H2O: H2O + FAD: C27H31N9O15P2  (CCO-CYTOSOL)

2. 5-carboxymethyl-2-hydroxymuconic-semialdehyde:NAD+ oxidoreductase
   2-hydroxy-5-carboxymethylmuconate semialdehyde: C8H6O6 + NAD+: C21H26N7O14P2 + H2O: H2O -> 2 H+: H + 5-carboxymethyl-2-hydroxymuconate: C8H5O7 + NADH: C21H27N7O14P2  (CCO-CYTOSOL)

3. Succinate-semialdehyde:NADP+ oxidoreductase
   succinate semialdehyde: C4H5O3 + NADP+: C21H25N7O17P3 + H2O: H2O -> succinate: C4H4O4 + NADPH: C21H26N7O17P3 + 2 H+: H  (CCO-CYTOSOL)

4. rxn02882
   2-hydroxyhepta-2,4-dienedioate: C7H6O5 + H2O: H2O -> 4-hydroxy-2-ketopimelate: C7H8O6  (CCO-CYTOSOL)

Subsystem: 4-hydroxyphenylacetate degradation